One subsystem of Bacteroides_carvme_arul (Aruldoss-Immanuel/Community_model), a genome-scale metabolic model of an organism or community that the file does not name: 108 reactions and 16 genes.
The model file names no subsystems; reactions are grouped by the subsystem or pathway that their identifiers have in BiGG, VMH, KEGG or MetaCyc, so a group may be only a fragment of its pathway.

- 2-Acyl-sn-glycero-3-phosphoethanolamine (n-C14:0) + ATP + Tetradecanoate (n-C14:0) => AMP + Phosphatidylethanolamine (ditetradecanoyl, n-C14:0) + Diphosphate in the cytosol. 2-acyl-glycerophospho-ethanolamine acyltransferase (n-C14:0), encoded by QMW88228_1 or QMW89233_1. MetaNetX MNXR94758.
- 2-Acyl-sn-glycero-3-phosphoethanolamine (n-C16:0) + ATP + Hexadecanoate (n-C16:0) => AMP + Phosphatidylethanolamine (dihexadecanoyl, n-C16:0) + Diphosphate in the cytosol. 2-acyl-glycerophospho-ethanolamine acyltransferase (n-C16:0) (EC 2.3.1.40), encoded by QMW88228_1 or QMW89233_1. MetaNetX MNXR94760.
- 2-Acyl-sn-glycero-3-phosphoethanolamine (n-C18:0) + ATP + Octadecanoate (n-C18:0) => AMP + Phosphatidylethanolamine (dioctadecanoyl, n-C18:0) + Diphosphate in the cytosol. 2-acyl-glycerophospho-ethanolamine acyltransferase (n-C18:0) (EC 2.3.1.40), encoded by QMW88228_1 or QMW89233_1. MetaNetX MNXR94762.
- 2-Acyl-sn-glycero-3-phosphoethanolamine (n-C18:1) + ATP + Octadecenoate (n-C18:1) => AMP + Phosphatidylethanolamine (dioctadec-11-enoyl, n-C18:1) + Diphosphate in the cytosol. 2-acyl-glycerophospho-ethanolamine acyltransferase (n-C18:1), encoded by QMW88228_1 or QMW89233_1. MetaNetX MNXR94763.
- Dodecanoyl-ACP (n-C12:0ACP) + H+ + Phosphate => Acyl carrier protein + Dodecanoly-phosphate (n-C12:0) in the cytosol. Acyl-(acyl carrier protein):phosphate acyltransferase (C12:0), encoded by QMW85752_1. MetaNetX MNXR95395.
- Dodecanoly-phosphate (n-C12:0) + Glycerol 3-phosphate => 1-dodecanoyl-sn-glycerol 3-phosphate + H+ + Phosphate in the cytosol. Acyl-phosphate:glycerol-3-phosphate acyltransferase (C12:0), no gene assigned. MetaNetX MNXR95869.
- 1-dodecanoyl-sn-glycerol 3-phosphate + Dodecanoyl-ACP (n-C12:0ACP) => Acyl carrier protein + 1,2-didodecanoyl-sn-glycerol 3-phosphate in the cytosol. 1-tetradecanoyl-sn-glycerol 3-phosphate O-acyltransferase (n-C12:0) (EC 2.3.1.51), encoded by QMW87303_1. MetaNetX MNXR95558.
- CTP + H+ + 1,2-didodecanoyl-sn-glycerol 3-phosphate => CDP-1,2-didodecanoylglycerol + Diphosphate in the cytosol. CDP-diacylglycerol synthetase (n-C12:0) (EC 2.7.7.41), encoded by QMW86309_1 or QMW86362_1 or QMW86793_1. MetaNetX MNXR97154.
- CDP-1,2-didodecanoylglycerol + Glycerol 3-phosphate => CMP + H+ + Phosphatidylglycerophosphate (didodecanoyl, n-C12:0) in the cytosol. Phosphatidylglycerol synthase (n-C12:0) (EC 2.7.8.5), no gene assigned. MetaNetX MNXR102589.
- H2O + Phosphatidylglycerophosphate (didodecanoyl, n-C12:0) => Phosphatidylglycerol (didodecanoyl, n-C12:0) + Phosphate in the cytosol. Phosphatidylglycerol phosphate phosphatase (n-C14:0) (EC 3.1.3.27), encoded by QMW88503_1 or QMW88807_1. MetaNetX MNXR102560.
- CDP-1,2-didodecanoylglycerol + L-Serine => CMP + H+ + Phosphatidylserine (didodecanoyl, n-C12:0) in the cytosol. Phosphatidylserine syntase (n-C12:0) (EC 2.7.8.8), encoded by QMW84690_1. MetaNetX MNXR103266.
- H+ + Phosphatidylserine (didodecanoyl, n-C12:0) => CO2 + Phosphatidylethanolamine (didodecanoyl, n-C12:0) in the cytosol. Phosphatidylserine decarboxylase (n-C12:0) (EC 4.1.1.65), encoded by QMW84689_1. MetaNetX MNXR103229.
- H2O + 1,2-didodecanoyl-sn-glycerol 3-phosphate => 1,2-Diacyl-sn-glycerol (didodecanoyl, n-C12:0) + Phosphate in the cytosol. Phosphatidate phosphatase (n-C12:0), encoded by QMW88807_1. MetaNetX MNXR102347.
- 1,2-Diacyl-sn-glycerol (didodecanoyl, n-C12:0) + ATP => ADP + H+ + 1,2-didodecanoyl-sn-glycerol 3-phosphate in the cytosol. Diacylglycerol kinase (n-C12:0), no gene assigned. MetaNetX MNXR97091.
- H+ + Phosphate + Cis-tetradec-7-enoyl-[acyl-carrier protein] (n-C14:1) => Acyl carrier protein + Tetradecanoyl-phosphate (n-C14:1) in the cytosol. Acyl-(acyl carrier protein):phosphate acyltransferase (C14:1), encoded by QMW85752_1. MetaNetX MNXR95397.
- Glycerol 3-phosphate + Tetradecanoyl-phosphate (n-C14:1) => 1-tetradec-7-enoyl-sn-glycerol 3-phosphate + H+ + Phosphate in the cytosol. Acyl-phosphate:glycerol-3-phosphate acyltransferase (C14:1), no gene assigned. MetaNetX MNXR95871.
- 1-tetradec-7-enoyl-sn-glycerol 3-phosphate + Cis-tetradec-7-enoyl-[acyl-carrier protein] (n-C14:1) => Acyl carrier protein + 1,2-ditetradec-7-enoyl-sn-glycerol 3-phosphate in the cytosol. 1-tetradec-7-enoyl-sn-glycerol 3-phosphate O-acyltransferase (n-C14:1) (EC 2.3.1.51), encoded by QMW87303_1. MetaNetX MNXR95560.
- CTP + H+ + 1,2-ditetradec-7-enoyl-sn-glycerol 3-phosphate => CDP-1,2-ditetradec-7-enoylglycerol + Diphosphate in the cytosol. CDP-diacylglycerol synthetase (n-C14:1) (EC 2.7.7.41), encoded by QMW86362_1 or QMW86793_1. MetaNetX MNXR97156.
- CDP-1,2-ditetradec-7-enoylglycerol + Glycerol 3-phosphate => CMP + H+ + Phosphatidylglycerophosphate (ditetradec-7-enoyl, n-C14:1) in the cytosol. Phosphatidylglycerol synthase (n-C14:1), no gene assigned. MetaNetX MNXR102591.
- H2O + Phosphatidylglycerophosphate (ditetradec-7-enoyl, n-C14:1) => Phosphatidylglycerol (ditetradec-7-enoyl, n-C14:1) + Phosphate in the cytosol. Phosphatidylglycerol phosphate phosphatase (n-C14:1), encoded by QMW88503_1 or QMW88807_1. MetaNetX MNXR102562.
- CDP-1,2-ditetradec-7-enoylglycerol + L-Serine => CMP + H+ + Phosphatidylserine (ditetradec-7-enoyl, n-C14:1) in the cytosol. Phosphatidylserine syntase (n-C14:1), encoded by QMW84690_1. MetaNetX MNXR103268.
- H+ + Phosphatidylserine (ditetradec-7-enoyl, n-C14:1) => CO2 + Phosphatidylethanolamine (ditetradec-7-enoyl, n-C14:1) in the cytosol. Phosphatidylserine decarboxylase (n-C14:1), encoded by QMW84689_1. MetaNetX MNXR103231.
- H2O + 1,2-ditetradec-7-enoyl-sn-glycerol 3-phosphate => 1,2-Diacyl-sn-glycerol (ditetradec-7-enoyl, n-C14:1) + Phosphate in the cytosol. Phosphatidate phosphatase (n-C14:1), encoded by QMW88807_1. MetaNetX MNXR102349.
- 1,2-Diacyl-sn-glycerol (ditetradec-7-enoyl, n-C14:1) + ATP => ADP + H+ + 1,2-ditetradec-7-enoyl-sn-glycerol 3-phosphate in the cytosol. Diacylglycerol kinase (n-C14:1), no gene assigned. MetaNetX MNXR97093.
- H+ + Cis-hexadec-9-enoyl-[acyl-carrier protein] (n-C16:1) + Phosphate => Acyl carrier protein + Hexadecanoyl-phosphate (n-C16:1) in the cytosol. Acyl-(acyl carrier protein):phosphate acyltransferase (C16:1), encoded by QMW85752_1. MetaNetX MNXR95399.
- Glycerol 3-phosphate + Hexadecanoyl-phosphate (n-C16:1) => 1-hexadec-9-enoyl-sn-glycerol 3-phosphate + H+ + Phosphate in the cytosol. Acyl-phosphate:glycerol-3-phosphate acyltransferase (C16:1), no gene assigned. MetaNetX MNXR95873.
- 1-hexadec-9-enoyl-sn-glycerol 3-phosphate + Cis-hexadec-9-enoyl-[acyl-carrier protein] (n-C16:1) => Acyl carrier protein + 1,2-dihexadec-9-enoyl-sn-glycerol 3-phosphate in the cytosol. 1-hexadec-7-enoyl-sn-glycerol 3-phosphate O-acyltransferase (n-C16:1) (EC 2.3.1.51), encoded by QMW87303_1. MetaNetX MNXR95564.
- CTP + H+ + 1,2-dihexadec-9-enoyl-sn-glycerol 3-phosphate => CDP-1,2-dihexadec-9-enoylglycerol + Diphosphate in the cytosol. CDP-diacylglycerol synthetase (n-C16:1) (EC 2.7.7.41), encoded by QMW86309_1 or QMW86362_1 or QMW86793_1. MetaNetX MNXR97159.
- CDP-1,2-dihexadec-9-enoylglycerol + Glycerol 3-phosphate => CMP + H+ + Phosphatidylglycerophosphate (dihexadec-9-enoyl, n-C16:1) in the cytosol. Phosphatidylglycerol synthase (n-C16:1) (EC 2.7.8.5), no gene assigned. MetaNetX MNXR102594.
- H2O + Phosphatidylglycerophosphate (dihexadec-9-enoyl, n-C16:1) => Phosphatidylglycerol (dihexadec-9-enoyl, n-C16:1) + Phosphate in the cytosol. Phosphatidylglycerol phosphate phosphatase (n-C16:1) (EC 3.1.3.27), encoded by QMW88503_1 or QMW88807_1. MetaNetX MNXR102565.
- CDP-1,2-dihexadec-9-enoylglycerol + L-Serine => CMP + H+ + Phosphatidylserine (dihexadec-9-enoyl, n-C16:1) in the cytosol. Phosphatidylserine syntase (n-C16:1) (EC 2.7.8.8), encoded by QMW84690_1. MetaNetX MNXR103270.
- H+ + Phosphatidylserine (dihexadec-9-enoyl, n-C16:1) => CO2 + Phosphatidylethanolamine (dihexadec-9enoyl, n-C16:1) in the cytosol. Phosphatidylserine decarboxylase (n-C16:1) (EC 4.1.1.65), encoded by QMW84689_1. MetaNetX MNXR103233.
- H2O + 1,2-dihexadec-9-enoyl-sn-glycerol 3-phosphate => 1,2-Diacyl-sn-glycerol (dihexadec-9-enoyl, n-C16:1) + Phosphate in the cytosol. Phosphatidate phosphatase (n-C16:1), encoded by QMW88807_1. MetaNetX MNXR102353.
- 1,2-Diacyl-sn-glycerol (dihexadec-9-enoyl, n-C16:1) + ATP => ADP + H+ + 1,2-dihexadec-9-enoyl-sn-glycerol 3-phosphate in the cytosol. Diacylglycerol kinase (n-C16:1), no gene assigned. MetaNetX MNXR97097.
- Dihydroxyacetone phosphate + H+ + NADH <=> Glycerol 3-phosphate + NAD+ in the cytosol. Glycerol 3 phosphate dehydrogenase  NAD (EC 1.1.1.8, 1.1.1.94), encoded by QMW89062_1. Rhea 11092, 11093; KEGG R00842; MetaNetX MNXR99876.
- Dodecanoyl-ACP (n-C12:0ACP) + Glycerol 3-phosphate => 1-dodecanoyl-sn-glycerol 3-phosphate + Acyl carrier protein in the cytosol. Glycerol-3-phosphate acyltransferase (C12:0) (EC 2.3.1.15), encoded by QMW85752_1. MetaNetX MNXR99854.
- Glycerol 3-phosphate + Cis-tetradec-7-enoyl-[acyl-carrier protein] (n-C14:1) => 1-tetradec-7-enoyl-sn-glycerol 3-phosphate + Acyl carrier protein in the cytosol. Glycerol-3-phosphate acyltransferase (C14:1) (EC 2.3.1.15), encoded by QMW85752_1. MetaNetX MNXR99856.
- Glycerol 3-phosphate + Cis-hexadec-9-enoyl-[acyl-carrier protein] (n-C16:1) => 1-hexadec-9-enoyl-sn-glycerol 3-phosphate + Acyl carrier protein in the cytosol. Glycerol-3-phosphate acyltransferase (C16:1) (EC 2.3.1.15), encoded by QMW85752_1. MetaNetX MNXR99859.
- CDP-1,2-ditetradecanoylglycerol + Glycerol 3-phosphate => CMP + H+ + Phosphatidylglycerophosphate (ditetradecanoyl, n-C14:0) in the cytosol. Phosphatidylglycerol synthase (n-C14:0), no gene assigned. MetaNetX MNXR102590.
- H2O + Phosphatidylglycerophosphate (ditetradecanoyl, n-C14:0) => Phosphatidylglycerol (ditetradecanoyl, n-C14:0) + Phosphate in the cytosol. Phosphatidylglycerol phosphate phosphatase (n-C14:0), encoded by QMW88503_1 or QMW88807_1. MetaNetX MNXR102561.
- CDP-1,2-dihexadecanoylglycerol + Glycerol 3-phosphate => CMP + H+ + Phosphatidylglycerophosphate (dihexadecanoyl, n-C16:0) in the cytosol. Phosphatidylglycerol synthase (n-C16:0) (EC 2.7.8.5), no gene assigned. MetaNetX MNXR102592.
- H2O + Phosphatidylglycerophosphate (dihexadecanoyl, n-C16:0) => Phosphatidylglycerol (dihexadecanoyl, n-C16:0) + Phosphate in the cytosol. Phosphatidylglycerol phosphate phosphatase (n-C16:0) (EC 3.1.3.27), encoded by QMW88503_1 or QMW88807_1. MetaNetX MNXR102563.
- CDP-1,2-dioctadecanoylglycerol + Glycerol 3-phosphate => CMP + H+ + Phosphatidylglycerophosphate (dioctadecanoyl, n-C18:0) in the cytosol. Phosphatidylglycerol synthase (n-C18:0) (EC 2.7.8.5), no gene assigned. MetaNetX MNXR102595.
- H2O + Phosphatidylglycerophosphate (dioctadecanoyl, n-C18:0) => Phosphatidylglycerol (dioctadecanoyl, n-C18:0) + Phosphate in the cytosol. Phosphatidylglycerol phosphate phosphatase (n-C18:0) (EC 3.1.3.27), encoded by QMW88503_1 or QMW88807_1. MetaNetX MNXR102566.
- CDP-1,2-dioctadec-11-enoylglycerol + Glycerol 3-phosphate => CMP + H+ + Phosphatidylglycerophosphate (dioctadec-11-enoyl, n-C18:1) in the cytosol. Phosphatidylglycerol synthase (n-C18:1) (EC 2.7.8.5), no gene assigned. MetaNetX MNXR102596.
- H2O + Phosphatidylglycerophosphate (dioctadec-11-enoyl, n-C18:1) => Phosphatidylglycerol (dioctadec-11-enoyl, n-C18:1) + Phosphate in the cytosol. Phosphatidylglycerol phosphate phosphatase (n-C18:1) (EC 3.1.3.27), encoded by QMW88503_1 or QMW88807_1. MetaNetX MNXR102567.
- 2-tetradec-7-enoyl-sn-glycerol 3-phosphate + H2O => Glycerol 3-phosphate + 2 H+ + Tetradecenoate (n-C14:1) in the cytosol. Lysophospholipase L2 (2-acylglycerophosphotidate, n-C14:1) (EC 3.1.1.5), no gene assigned. MetaNetX MNXR101164.
- 2-Acyl-sn-glycero-3-phosphoethanolamine (n-C14:1) + ATP + Tetradecenoate (n-C14:1) => AMP + Phosphatidylethanolamine (ditetradec-7-enoyl, n-C14:1) + Diphosphate in the cytosol. 2-acyl-glycerophospho-ethanolamine acyltransferase (n-C14:1), encoded by QMW88228_1 or QMW89233_1. MetaNetX MNXR94759.
- 2-Acyl-sn-glycero-3-phosphoglycerol (n-C14:1) + ATP + Tetradecenoate (n-C14:1) => AMP + Phosphatidylglycerol (ditetradec-7-enoyl, n-C14:1) + Diphosphate in the cytosol. 2-acyl-glycerophospho-glycerol acyltransferase (n-C14:1), encoded by QMW88228_1 or QMW89233_1. MetaNetX MNXR94773.
- 2-hexadec-9-enoyl-sn-glycerol 3-phosphate + H2O => Glycerol 3-phosphate + 2 H+ + Hexadecenoate (n-C16:1) in the cytosol. Lysophospholipase L2 (2-acylglycerophosphotidate, n-C16:1), no gene assigned. MetaNetX MNXR101166.
- 2-Acyl-sn-glycero-3-phosphoethanolamine (n-C16:1) + ATP + Hexadecenoate (n-C16:1) => AMP + Phosphatidylethanolamine (dihexadec-9enoyl, n-C16:1) + Diphosphate in the cytosol. 2-acyl-glycerophospho-ethanolamine acyltransferase (n-C16:1), encoded by QMW88228_1 or QMW89233_1. MetaNetX MNXR94761.
- 2-Acyl-sn-glycero-3-phosphoglycerol (n-C16:1) + ATP + Hexadecenoate (n-C16:1) => AMP + Phosphatidylglycerol (dihexadec-9-enoyl, n-C16:1) + Diphosphate in the cytosol. 2-acyl-glycerophospho-glycerol acyltransferase (n-C16:1), encoded by QMW88228_1 or QMW89233_1. MetaNetX MNXR94775.
- 2-Acyl-sn-glycero-3-phosphoethanolamine (n-C14:1) + H2O => Sn-Glycero-3-phosphoethanolamine + H+ + Tetradecenoate (n-C14:1) in the cytosol. Lysophospholipase L2 (2-acylglycerophosphoethanolamine, n-C14:1), no gene assigned. MetaNetX MNXR101185.
- Sn-Glycero-3-phosphoethanolamine + H2O => Ethanolamine + Glycerol 3-phosphate + H+ in the cytosol. Glycerophosphodiester phosphodiesterase (Glycerophosphoethanolamine) (EC 3.1.4.2, 3.1.4.46), encoded by QMW87028_1 or QMW87085_1 or QMW89296_1. Rhea 29319, 29320; KEGG R01470; MetaNetX MNXR100411.
- 2-Acyl-sn-glycero-3-phosphoethanolamine (n-C16:1) + H2O => Sn-Glycero-3-phosphoethanolamine + H+ + Hexadecenoate (n-C16:1) in the cytosol. Lysophospholipase L2 (2-acylglycerophosphoethanolamine, n-C16:1), no gene assigned. MetaNetX MNXR101187.
- 2-Acyl-sn-glycero-3-phosphoglycerol (n-C12:0) + H2O => Dodecanoate (n-C12:0) + Glycerophosphoglycerol + H+ in the cytosol. Lysophospholipase L2 (2-acylglycerophosphoglycerol, n-C12:0), no gene assigned. MetaNetX MNXR101190.
- 2-Acyl-sn-glycero-3-phosphoethanolamine (n-C12:0) + ATP + Dodecanoate (n-C12:0) => AMP + Phosphatidylethanolamine (didodecanoyl, n-C12:0) + Diphosphate in the cytosol. 2-acyl-glycerophospho-ethanolamine acyltransferase (n-C12:0), encoded by QMW88228_1 or QMW89233_1. MetaNetX MNXR94757.
- 2-Acyl-sn-glycero-3-phosphoglycerol (n-C12:0) + ATP + Dodecanoate (n-C12:0) => AMP + Phosphatidylglycerol (didodecanoyl, n-C12:0) + Diphosphate in the cytosol. 2-acyl-glycerophospho-glycerol acyltransferase (n-C12:0), encoded by QMW88228_1 or QMW89233_1. MetaNetX MNXR94771.
- Glycerophosphoglycerol + H2O => Glycerol 3-phosphate + Glycerol + H+ in the cytosol. Glycerophosphodiester phosphodiesterase (Glycerophosphoglycerol) (EC 3.1.4.46), encoded by QMW87028_1 or QMW87085_1 or QMW89296_1. MetaNetX MNXR100413.
- 2-Acyl-sn-glycero-3-phosphoglycerol (n-C14:1) + H2O => Glycerophosphoglycerol + H+ + Tetradecenoate (n-C14:1) in the cytosol. Lysophospholipase L2 (2-acylglycerophosphoglycerol, n-C14:1), no gene assigned. MetaNetX MNXR101192.
- 2-Acyl-sn-glycero-3-phosphoglycerol (n-C16:1) + H2O => Glycerophosphoglycerol + H+ + Hexadecenoate (n-C16:1) in the cytosol. Lysophospholipase L2 (2-acylglycerophosphoglycerol, n-C16:1), no gene assigned. MetaNetX MNXR101194.
- H2O + Phosphatidylglycerophosphate (didodecanoyl, n-C12:0) => Phosphatidylglycerol (didodecanoyl, n-C12:0) + Phosphate in the periplasm. Phosphatidylglycerol phosphate phosphatase (periplasm, n-C14:0) (EC 3.1.3.27), encoded by QMW88503_1 or QMW88807_1. MetaNetX MNXR102560.
- H2O + Phosphatidylglycerol (didodecanoyl, n-C12:0) => 2-Acyl-sn-glycero-3-phosphoglycerol (n-C12:0) + Dodecanoate (n-C12:0) + H+ in the periplasm. Phospholipase A1 (phosphatidylglycerol, n-C12:0) (periplasm), no gene assigned. MetaNetX MNXR102981.
- H2O + Phosphatidylglycerophosphate (ditetradecanoyl, n-C14:0) => Phosphatidylglycerol (ditetradecanoyl, n-C14:0) + Phosphate in the periplasm. Phosphatidylglycerol phosphate phosphatase (periplasm, n-C14:0), encoded by QMW88503_1 or QMW88807_1. MetaNetX MNXR102561.
- 2 Phosphatidylglycerol (ditetradecanoyl, n-C14:0) <=> Cardiolipin (tetratetradecanoyl, n-C14:0) + Glycerol in the periplasm. Cardiolipin synthase (periplasmic, n-C14:0), no gene assigned. MetaNetX MNXR96782.
- Cardiolipin (tetratetradecanoyl, n-C14:0) + H2O => H+ + 1,2-ditetradecanoyl-sn-glycerol 3-phosphate + Phosphatidylglycerol (ditetradecanoyl, n-C14:0) in the periplasm. Cardiolipin hydrolase (periplasm, n-C14:0), no gene assigned. MetaNetX MNXR96775.
- H2O + 1,2-ditetradecanoyl-sn-glycerol 3-phosphate => 1,2-Diacyl-sn-glycerol (ditetradecanoyl, n-C14:0) + Phosphate in the periplasm. Phosphatidate phosphatase (periplasmic, n-C14:0), encoded by QMW88807_1. MetaNetX MNXR102348.
- 2 Phosphatidylglycerol (dihexadecanoyl, n-C16:0) <=> Cardiolipin (tetrahexadecanoyl, n-C16:0) + Glycerol in the periplasm. Cardiolipin synthase (periplasmic, n-C16:0), no gene assigned. MetaNetX MNXR96784.
- Cardiolipin (tetrahexadecanoyl, n-C16:0) + H2O => H+ + 1,2-dihexadecanoyl-sn-glycerol 3-phosphate + Phosphatidylglycerol (dihexadecanoyl, n-C16:0) in the periplasm. Cardiolipin hydrolase (periplasm, n-C16:0), no gene assigned. MetaNetX MNXR96777.
- H2O + 1,2-dihexadecanoyl-sn-glycerol 3-phosphate => 1,2-Diacyl-sn-glycerol (dihexadecanoyl, n-C16:0) + Phosphate in the periplasm. Phosphatidate phosphatase (periplasmic, n-C16:0) (EC 3.1.3.4), encoded by QMW88807_1. MetaNetX MNXR102350.
- 2 Phosphatidylglycerol (dioctadecanoyl, n-C18:0) <=> Cardiolipin (tetraoctadecanoyl, n-C18:0) + Glycerol in the periplasm. Cardiolipin synthase (periplasmic, n-C18:0), no gene assigned. MetaNetX MNXR96787.
- Cardiolipin (tetraoctadecanoyl, n-C18:0) + H2O => H+ + 1,2-dioctadecanoyl-sn-glycerol 3-phosphate + Phosphatidylglycerol (dioctadecanoyl, n-C18:0) in the periplasm. Cardiolipin hydrolase (periplasm, n-C18:0), no gene assigned. MetaNetX MNXR96779.
- H2O + 1,2-dioctadecanoyl-sn-glycerol 3-phosphate => 1,2-Diacyl-sn-glycerol (dioctadecanoyl, n-C18:0) + Phosphate in the periplasm. Phosphatidate phosphatase (periplasmic, n-C18:0), encoded by QMW88807_1. MetaNetX MNXR102354.
- 2 Phosphatidylglycerol (dioctadec-11-enoyl, n-C18:1) <=> Cardiolipin (tetraoctadec-11-enoyl, n-C18:1) + Glycerol in the periplasm. Cardiolipin synthase (periplasmic, n-C18:1), no gene assigned. MetaNetX MNXR96788.
- Cardiolipin (tetraoctadec-11-enoyl, n-C18:1) + H2O => H+ + 1,2-dioctadec-11-enoyl-sn-glycerol 3-phosphate + Phosphatidylglycerol (dioctadec-11-enoyl, n-C18:1) in the periplasm. Cardiolipin hydrolase (periplasm, n-C18:1), no gene assigned. MetaNetX MNXR96780.
- H2O + 1,2-dioctadec-11-enoyl-sn-glycerol 3-phosphate => 1,2-Diacyl-sn-glycerol (dioctadec-11-enoyl, n-C18:1) + Phosphate in the periplasm. Phosphatidate phosphatase (periplasmic, n-C18:1), encoded by QMW88807_1. MetaNetX MNXR102356.
- H2O + Phosphatidylglycerophosphate (ditetradec-7-enoyl, n-C14:1) => Phosphatidylglycerol (ditetradec-7-enoyl, n-C14:1) + Phosphate in the periplasm. Phosphatidylglycerol phosphate phosphatase (periplasm, n-C14:1), encoded by QMW88503_1 or QMW88807_1. MetaNetX MNXR102562.
- H2O + Phosphatidylglycerol (ditetradec-7-enoyl, n-C14:1) => 2-Acyl-sn-glycero-3-phosphoglycerol (n-C14:1) + H+ + Tetradecenoate (n-C14:1) in the periplasm. Phospholipase A1 (phosphatidylglycerol, n-C14:1) (periplasm), no gene assigned. MetaNetX MNXR102983.
- H2O + Phosphatidylglycerophosphate (dihexadecanoyl, n-C16:0) => Phosphatidylglycerol (dihexadecanoyl, n-C16:0) + Phosphate in the periplasm. Phosphatidylglycerol phosphate phosphatase (periplasm, n-C16:0) (EC 3.1.3.27), encoded by QMW88503_1 or QMW88807_1. MetaNetX MNXR102563.
- H2O + Phosphatidylglycerophosphate (dihexadec-9-enoyl, n-C16:1) => Phosphatidylglycerol (dihexadec-9-enoyl, n-C16:1) + Phosphate in the periplasm. Phosphatidylglycerol phosphate phosphatase (periplasm, n-C16:1) (EC 3.1.3.27), encoded by QMW88503_1 or QMW88807_1. MetaNetX MNXR102565.
- H2O + Phosphatidylglycerol (dihexadec-9-enoyl, n-C16:1) => 2-Acyl-sn-glycero-3-phosphoglycerol (n-C16:1) + H+ + Hexadecenoate (n-C16:1) in the periplasm. Phospholipase A1 (phosphatidylglycerol, n-C16:1) (periplasm), no gene assigned. MetaNetX MNXR102985.
- H2O + Phosphatidylglycerophosphate (dioctadecanoyl, n-C18:0) => Phosphatidylglycerol (dioctadecanoyl, n-C18:0) + Phosphate in the periplasm. Phosphatidylglycerol phosphate phosphatase (periplasm, n-C18:0) (EC 3.1.3.27), encoded by QMW88503_1 or QMW88807_1. MetaNetX MNXR102566.
- H2O + Phosphatidylglycerophosphate (dioctadec-11-enoyl, n-C18:1) => Phosphatidylglycerol (dioctadec-11-enoyl, n-C18:1) + Phosphate in the periplasm. Phosphatidylglycerol phosphate phosphatase (periplasm, n-C18:1) (EC 3.1.3.27), encoded by QMW88503_1 or QMW88807_1. MetaNetX MNXR102567.
- H2O + 1,2-ditetradec-7-enoyl-sn-glycerol 3-phosphate => 2-tetradec-7-enoyl-sn-glycerol 3-phosphate + Tetradecenoate (n-C14:1) in the periplasm. Phospholipase A1 (phosphatidate, n-C14:1) (periplasm) (EC 3.1.1.32), no gene assigned. MetaNetX MNXR102969.
- H2O + 1,2-dihexadec-9-enoyl-sn-glycerol 3-phosphate => 2-hexadec-9-enoyl-sn-glycerol 3-phosphate + Hexadecenoate (n-C16:1) in the periplasm. Phospholipase A1 (phosphatidate, n-C16:1) (periplasm), no gene assigned. MetaNetX MNXR102971.
- H2O + Phosphatidylethanolamine (didodecanoyl, n-C12:0) => 2-Acyl-sn-glycero-3-phosphoethanolamine (n-C12:0) + Dodecanoate (n-C12:0) + H+ in the periplasm. Phospholipase A1 (phosphatidylethanolamine, n-C12:0) (periplasm), no gene assigned. MetaNetX MNXR102974.
- H2O + Phosphatidylethanolamine (ditetradecanoyl, n-C14:0) => 2-Acyl-sn-glycero-3-phosphoethanolamine (n-C14:0) + H+ + Tetradecanoate (n-C14:0) in the periplasm. Phospholipase A1 (phosphatidylethanolamine, n-C14:0) (periplasm), no gene assigned. MetaNetX MNXR102975.
- H2O + Phosphatidylethanolamine (ditetradec-7-enoyl, n-C14:1) => 2-Acyl-sn-glycero-3-phosphoethanolamine (n-C14:1) + H+ + Tetradecenoate (n-C14:1) in the periplasm. Phospholipase A1 (phosphatidylethanolamine, n-C14:1) (periplasm), no gene assigned. MetaNetX MNXR102976.
- H2O + Phosphatidylethanolamine (dihexadecanoyl, n-C16:0) => 2-Acyl-sn-glycero-3-phosphoethanolamine (n-C16:0) + H+ + Hexadecanoate (n-C16:0) in the periplasm. Phospholipase A1 (phosphatidylethanolamine, n-C16:0) (periplasm) (EC 3.1.1.32), no gene assigned. MetaNetX MNXR102977.
- H2O + Phosphatidylethanolamine (dihexadec-9enoyl, n-C16:1) => 2-Acyl-sn-glycero-3-phosphoethanolamine (n-C16:1) + H+ + Hexadecenoate (n-C16:1) in the periplasm. Phospholipase A1 (phosphatidylethanolamine, n-C16:1) (periplasm), no gene assigned. MetaNetX MNXR102978.
- H2O + Phosphatidylethanolamine (dioctadecanoyl, n-C18:0) => 2-Acyl-sn-glycero-3-phosphoethanolamine (n-C18:0) + H+ + Octadecanoate (n-C18:0) in the periplasm. Phospholipase A1 (phosphatidylethanolamine, n-C18:0) (periplasm) (EC 3.1.1.32), no gene assigned. MetaNetX MNXR102979.
- H2O + Phosphatidylethanolamine (dioctadec-11-enoyl, n-C18:1) => 2-Acyl-sn-glycero-3-phosphoethanolamine (n-C18:1) + H+ + Octadecenoate (n-C18:1) in the periplasm. Phospholipase A1 (phosphatidylethanolamine, n-C18:1) (periplasm), no gene assigned. MetaNetX MNXR102980.
- H2O + 1,2-didodecanoyl-sn-glycerol 3-phosphate => 1-dodecanoyl-sn-glycerol 3-phosphate + Dodecanoate (n-C12:0) + H+ in the periplasm. Phospholipase A2 (phosphatidate, n-C12:0) (periplasm) (EC 3.1.1.4), no gene assigned. MetaNetX MNXR102989.
- 1-dodecanoyl-sn-glycerol 3-phosphate + H2O => Dodecanoate (n-C12:0) + Glycerol 3-phosphate + H+ in the periplasm. Lysophospholipase L1 (2-acylglycerophosphotidate, n-C12:0) (periplasm) (EC 3.1.1.5), no gene assigned. MetaNetX MNXR101141.
- H2O + Phosphatidylethanolamine (didodecanoyl, n-C12:0) => 1-Acyl-sn-glycero-3-phosphoethanolamine (n-C12:0) + Dodecanoate (n-C12:0) + H+ in the periplasm. Phospholipase A2 (phosphatidylethanolamine, n-C12:0) (periplasm), no gene assigned. MetaNetX MNXR102996.
- 1-Acyl-sn-glycero-3-phosphoethanolamine (n-C12:0) + H2O => Dodecanoate (n-C12:0) + Sn-Glycero-3-phosphoethanolamine + H+ in the periplasm. Lysophospholipase L1 (2-acylglycerophosphoethanolamine, n-C12:0) (periplasm), no gene assigned. MetaNetX MNXR101148.
- 1,2-Diacyl-sn-glycerol (ditetradecanoyl, n-C14:0) + ATP => ADP + H+ + 1,2-ditetradecanoyl-sn-glycerol 3-phosphate in the cytosol. Diacylglycerol kinase (n-C14:0), no gene assigned. MetaNetX MNXR97092.
- CTP + H+ + 1,2-ditetradecanoyl-sn-glycerol 3-phosphate => CDP-1,2-ditetradecanoylglycerol + Diphosphate in the cytosol. CDP-diacylglycerol synthetase (n-C14:0) (EC 2.7.7.41), encoded by QMW86309_1 or QMW86362_1 or QMW86793_1. MetaNetX MNXR97155.
- H2O + 1,2-ditetradecanoyl-sn-glycerol 3-phosphate => 1,2-Diacyl-sn-glycerol (ditetradecanoyl, n-C14:0) + Phosphate in the cytosol. Phosphatidate phosphatase (n-C14:0), encoded by QMW88807_1. MetaNetX MNXR102348.
- 1,2-Diacyl-sn-glycerol (dihexadecanoyl, n-C16:0) + ATP => ADP + H+ + 1,2-dihexadecanoyl-sn-glycerol 3-phosphate in the cytosol. Diacylglycerol kinase (n-C16:0) (EC 2.7.1.107), encoded by QMW87897_1. MetaNetX MNXR97094.
- CTP + H+ + 1,2-dihexadecanoyl-sn-glycerol 3-phosphate => CDP-1,2-dihexadecanoylglycerol + Diphosphate in the cytosol. CDP-diacylglycerol synthetase (n-C16:0) (EC 2.7.7.41), encoded by QMW86309_1 or QMW86362_1 or QMW86793_1. MetaNetX MNXR97157.
- H2O + 1,2-dihexadecanoyl-sn-glycerol 3-phosphate => 1,2-Diacyl-sn-glycerol (dihexadecanoyl, n-C16:0) + Phosphate in the cytosol. Phosphatidate phosphatase (n-C16:0) (EC 3.1.3.4), encoded by QMW88807_1. MetaNetX MNXR102350.
- 1,2-Diacyl-sn-glycerol (dioctadecanoyl, n-C18:0) + ATP => ADP + H+ + 1,2-dioctadecanoyl-sn-glycerol 3-phosphate in the cytosol. Diacylglycerol kinase (n-C18:0), no gene assigned. MetaNetX MNXR97098.
- CTP + H+ + 1,2-dioctadecanoyl-sn-glycerol 3-phosphate => CDP-1,2-dioctadecanoylglycerol + Diphosphate in the cytosol. CDP-diacylglycerol synthetase (n-C18:0) (EC 2.7.7.41), encoded by QMW86309_1 or QMW86362_1 or QMW86793_1. MetaNetX MNXR97160.
- H2O + 1,2-dioctadecanoyl-sn-glycerol 3-phosphate => 1,2-Diacyl-sn-glycerol (dioctadecanoyl, n-C18:0) + Phosphate in the cytosol. Phosphatidate phosphatase (n-C18:0), encoded by QMW88807_1. MetaNetX MNXR102354.
- 1,2-Diacyl-sn-glycerol (dioctadec-11-enoyl, n-C18:1) + ATP => ADP + H+ + 1,2-dioctadec-11-enoyl-sn-glycerol 3-phosphate in the cytosol. Diacylglycerol kinase (n-C18:1), no gene assigned. MetaNetX MNXR97100.
- CTP + H+ + 1,2-dioctadec-11-enoyl-sn-glycerol 3-phosphate => CDP-1,2-dioctadec-11-enoylglycerol + Diphosphate in the cytosol. CDP-diacylglycerol synthetase (n-C18:1) (EC 2.7.7.41), encoded by QMW86309_1 or QMW86362_1 or QMW86793_1. MetaNetX MNXR97161.
- H2O + 1,2-dioctadec-11-enoyl-sn-glycerol 3-phosphate => 1,2-Diacyl-sn-glycerol (dioctadec-11-enoyl, n-C18:1) + Phosphate in the cytosol. Phosphatidate phosphatase (n-C18:1), encoded by QMW88807_1. MetaNetX MNXR102356.

Subsystem: Glycerophospholipid metabolism